ECOR11_model (tsuruubi/ECORMA): Alternate Carbon and Nitrogen source, D Amino acids Metabolism
Organism: an organism or community that the file does not name
4 reactions and 1 gene.
The model file names no subsystems; reactions are grouped by the subsystem or pathway that their identifiers have in BiGG, VMH, KEGG or MetaCyc, so a group may be only a fragment of its pathway.

reaction | equation | compartment | EC | gene rule | PMID
DAAD7: D Amino acid dehydrogenase  pro D | FAD + D-Proline => 1-Pyrroline-2-carboxylate + FADH2 | cytosol | - | - | -
1P2CBXLR: Delta1 piperideine 2 carboxylate reductase | 1-Pyrroline-2-carboxylate + 2 H+ + NADPH => NADP+ + L-Proline | cytosol | - | ECOR11_cds_0971 | -
DLMETR: Methionine racemase | L-Methionine <=> D-Methionine | cytosol | - | - | -
DAAD4: D Amino acid dehydrogenase  D met | FAD + H2O + D-Methionine => 2-keto-4-methylthiobutyrate + FADH2 + Ammonium | cytosol | - | - | -